Glyoxylate Metabolism in an organism or community that the file does not name
Subsystem of iECSP_1301 (pascalaldo/bigg_models_data), a genome-scale metabolic model of an organism or community that the file does not name. It holds 4 reactions and 4 genes.
The model file names no subsystems; reactions are grouped by the subsystem or pathway that their identifiers have in BiGG, VMH, KEGG or MetaCyc, so a group may be only a fragment of its pathway.

- 2 Glyoxylate + H+ => 2-Hydroxy-3-oxopropanoate + CO2 in the cytosol. glyoxalate carboligase (EC 4.1.1.47), encoded by ECSP_0582.
- ATP + (R)-Glycerate => 3-Phospho-D-glycerate + ADP + H+ in the cytosol. glycerate kinase (EC 2.7.1.31), encoded by ECSP_0588.
- Glyoxylate + H+ + Nicotinamide adenine dinucleotide - reduced => Glycolate + Nicotinamide adenine dinucleotide in the cytosol. Glycolate dehydrogenase (NAD) (EC 1.1.1.26, 1.1.1.29, 1.1.1.79), encoded by ECSP_4549 or ECSP_1334.
- Glyoxylate + H+ + Nicotinamide adenine dinucleotide phosphate - reduced => Glycolate + Nicotinamide adenine dinucleotide phosphate in the cytosol. Glycolate dehydrogenase (NADP) (EC 1.1.1.79), encoded by ECSP_1334 or ECSP_4549.

Genes: ECSP_0582, ECSP_0588, ECSP_4549, ECSP_1334